One subsystem of C_acetobutylicum (DriesClose/Validation-PaRMMoSaHN), a genome-scale metabolic model of an organism or community that the file does not name: 5 reactions and 1 gene.

1. GTP 7,8-8,9-dihydrolase, EC 3.5.4.16
   H2O + GTP -> 2 H+ + Formate + 7,8-Dihydroneopterin 3'-triphosphate  (cytosol)
   Genes: BCPNCO_18535

2. formamidopyrimidine nucleoside triphosphate amidohydrolase, EC 3.5.4.16
   H2O + Formamidopyrimidine nucleoside triphosphate <-> H+ + Formate + 2,5-Diaminopyrimidine nucleoside triphosphate  (cytosol)
   Genes: BCPNCO_18535

3. 2,5-Diaminopyrimidine nucleoside triphosphate mutase, EC 3.5.4.16
   2,5-Diaminopyrimidine nucleoside triphosphate <-> 2,5-Diamino-6-(5'-triphosphoryl-3',4'-trihydroxy-2'-oxopentyl)- amino-4-oxopyrimidine  (cytosol)
   Genes: BCPNCO_18535

4. 2-Amino-4-hydroxy-6-(erythro-1,2,3-trihydroxypropyl) dihydropteridine triphosphate hydrolase, EC 3.5.4.16
   2,5-Diamino-6-(5'-triphosphoryl-3',4'-trihydroxy-2'-oxopentyl)- amino-4-oxopyrimidine -> H2O + 7,8-Dihydroneopterin 3'-triphosphate  (cytosol)
   Genes: BCPNCO_18535

5. GTP 8,9-hydrolase, EC 3.5.4.16
   H2O + GTP -> H+ + Formamidopyrimidine nucleoside triphosphate  (cytosol)
   Genes: BCPNCO_18535

Subsystem: erythro-tetrahydrobiopterin biosynthesis I